Path2Models BMID000000141637: Benzoate degradation
Organism: Escherichia coli 'BL21-Gold(DE3)pLysS AG'
9 reactions and 14 genes.
The model assigns no subsystems; reactions are grouped by the KEGG pathway of their KEGG reaction, so a group may be only a fragment of its pathway. Arrows are two-way because the pipeline did not curate directions.

1. (S)-3-Hydroxybutanoyl-CoA hydro-lyase, EC 4.2.1.-, 4.2.1.116, 4.2.1.17, 4.2.1.55
   H2O + crotonoyl-CoA(4-) ⇌ (S)-3-hydroxybutanoyl-CoA(4-)  (intracellular)
   Genes: ECBD_1319 or ECBD_4179
   KEGG R03026

2. (S)-3-Hydroxybutanoyl-CoA:NADP+ oxidoreductase, EC 1.1.1.157, 1.1.1.35
   H(+) + acetoacetyl-CoA(4-) + NADPH ⇌ (S)-3-hydroxybutanoyl-CoA(4-) + NADP(+)  (intracellular)
   Genes: ECBD_1319 or ECBD_4179
   KEGG R01976

3. Acetyl-CoA:acetyl-CoA C-acetyltransferase, EC 2.3.1.16, 2.3.1.9
   CoA + acetoacetyl-CoA(4-) ⇌ 2 acetyl-CoA(4-)  (intracellular)
   Genes: ECBD_0878 or ECBD_1435
   KEGG R00238

4. Succinyl-CoA:acetyl-CoA C-acyltransferase, EC 2.3.1.-, 2.3.1.16, 2.3.1.174
   CoA + 3-oxoadipyl-CoA(5-) ⇌ acetyl-CoA(4-) + succinyl-CoA(5-)  (intracellular)
   Genes: ECBD_1318 or ECBD_4180
   KEGG R00829

5. acetaldehyde:NAD+ oxidoreductase (CoA-acetylating), EC 1.2.1.10
   H(+) + NADH(2-) + acetyl-CoA(4-) ⇌ CoA + acetaldehyde + NAD(+)  (intracellular)
   Genes: ECBD_1235 or ECBD_2383 or ECBD_3306
   KEGG R00228

6. 4-hydroxy-2-oxopentanoate pyruvate-lyase (acetaldehyde-forming), EC 4.1.3.39
   pyruvate + acetaldehyde ⇌ 4-hydroxy-2-oxopentanoate  (intracellular)
   Genes: ECBD_3305
   KEGG R00750

7. R02601, EC 4.2.1.-, 4.2.1.80
   H2O + 2-Hydroxy-2,4-pentadienoate ⇌ 4-hydroxy-2-oxopentanoate  (intracellular)
   Genes: ECBD_3307
   KEGG R02601

8. benzene,NADH:oxygene 1,2-oxidoreductase, EC 1.14.12.3
   H(+) + NADH(2-) + benzene + dioxygen ⇌ cis-1,2-dihydrobenzene-1,2-diol + NAD(+)  (intracellular)
   Genes: ECBD_1142 or ECBD_1144
   KEGG R03543

9. R03966, EC 5.3.2.-, 5.3.2.6
   (3E)-2-oxohex-3-enedioate ⇌ (3E)-2-oxohex-3-enedioate  (intracellular)
   Genes: ECBD_2177
   KEGG R03966

Genes: ECBD_1319, ECBD_4179, ECBD_0878, ECBD_1435, ECBD_3305, ECBD_3307, ECBD_1142, ECBD_1144, ECBD_1318, ECBD_4180, ECBD_2177, ECBD_1235, ECBD_2383, ECBD_3306